A KEGG organism pathway
Organism: Actinobacillus equuli subsp. equuli (Prokaryotes > Bacteria > other Gammaproteobacteria > Actinobacillus) (part 1 of 7)
The steps and any description are KEGG's general ones. This genome's genes are matched to them by orthology.

Reaction sequence 1:
1) Acetyl-[acyl-carrier protein] + Malonyl-[acyl-carrier protein] <=> Acetoacetyl-[acp]. Acetyl-[acyl-carrier protein] + Malonyl-[acyl-carrier protein] <=> Acetoacetyl-[acp] + CO2 + Acyl-carrier protein (R04355, EC 2.3.1.41). Catalysed by 3-oxoacyl-[acyl-carrier-protein] synthase I: ACEE_00910.
2) Acetoacetyl-[acp] <=> (3R)-3-Hydroxybutanoyl-[acyl-carrier protein]. (3R)-3-Hydroxybutanoyl-[acyl-carrier protein] + NADP+ <=> Acetoacetyl-[acp] + NADPH + H+ (R04533, EC 1.1.1.100). Catalysed by 3-oxoacyl-[acyl-carrier protein] reductase: fabG (ACEE_07630).
3) (3R)-3-Hydroxybutanoyl-[acyl-carrier protein] <=> But-2-enoyl-[acyl-carrier protein]. (3R)-3-Hydroxybutanoyl-[acyl-carrier protein] <=> But-2-enoyl-[acyl-carrier protein] + H2O (R04428, EC 4.2.1.59). Catalysed by 3-hydroxyacyl-[acyl-carrier protein] dehydratase / trans-2-decenoyl-[acyl-carrier protein] isomerase: ACEE_08500; 3-hydroxyacyl-[acyl-carrier-protein] dehydratase: ACEE_02395.
4) But-2-enoyl-[acyl-carrier protein] <=> Butyryl-[acp]. Butyryl-[acp] + NAD+ <=> But-2-enoyl-[acyl-carrier protein] + NADH + H+ (R04429, EC 1.3.1.9). Catalysed by enoyl-[acyl-carrier protein] reductase I: ACEE_03270. Alternatively: Butyryl-[acp] + NADP+ <=> But-2-enoyl-[acyl-carrier protein] + NADPH + H+ (R04430, EC 1.3.1.10). Catalysed by enoyl-[acyl-carrier protein] reductase I: ACEE_03270.
5) Butyryl-[acp] + Malonyl-[acyl-carrier protein] <=> 3-Oxohexanoyl-[acp]. Butyryl-[acp] + Malonyl-[acyl-carrier protein] <=> 3-Oxohexanoyl-[acp] + CO2 + Acyl-carrier protein (R04952, EC 2.3.1.41). Catalysed by 3-oxoacyl-[acyl-carrier-protein] synthase I: ACEE_00910.
6) 3-Oxohexanoyl-[acp] <=> (3R)-3-Hydroxyhexanoyl-[acyl-carrier protein]. (3R)-3-Hydroxyhexanoyl-[acyl-carrier protein] + NADP+ <=> 3-Oxohexanoyl-[acp] + NADPH + H+ (R04953, EC 1.1.1.100). Catalysed by 3-oxoacyl-[acyl-carrier protein] reductase: fabG.
7) (3R)-3-Hydroxyhexanoyl-[acyl-carrier protein] <=> trans-Hex-2-enoyl-[acp]. (3R)-3-Hydroxyhexanoyl-[acyl-carrier protein] <=> trans-Hex-2-enoyl-[acp] + H2O (R04954, EC 4.2.1.59). Catalysed by 3-hydroxyacyl-[acyl-carrier protein] dehydratase / trans-2-decenoyl-[acyl-carrier protein] isomerase: ACEE_08500; 3-hydroxyacyl-[acyl-carrier-protein] dehydratase: ACEE_02395.
8) trans-Hex-2-enoyl-[acp] <=> Hexanoyl-[acp]. Hexanoyl-[acp] + NAD+ <=> trans-Hex-2-enoyl-[acp] + NADH + H+ (R04955, EC 1.3.1.9). Catalysed by enoyl-[acyl-carrier protein] reductase I: ACEE_03270. Alternatively: Hexanoyl-[acp] + NADP+ <=> trans-Hex-2-enoyl-[acp] + NADPH + H+ (R04956, EC 1.3.1.10). Catalysed by enoyl-[acyl-carrier protein] reductase I: ACEE_03270.
9) Hexanoyl-[acp] + Malonyl-[acyl-carrier protein] <=> 3-Oxooctanoyl-[acp]. Hexanoyl-[acp] + Malonyl-[acyl-carrier protein] <=> 3-Oxooctanoyl-[acp] + CO2 + Acyl-carrier protein (R04957, EC 2.3.1.41). Catalysed by 3-oxoacyl-[acyl-carrier-protein] synthase I: ACEE_00910.
10) 3-Oxooctanoyl-[acp] <=> (3R)-3-Hydroxyoctanoyl-[acyl-carrier protein]. (3R)-3-Hydroxyoctanoyl-[acyl-carrier protein] + NADP+ <=> 3-Oxooctanoyl-[acp] + NADPH + H+ (R04536, EC 1.1.1.100). Catalysed by 3-oxoacyl-[acyl-carrier protein] reductase: fabG.
11) (3R)-3-Hydroxyoctanoyl-[acyl-carrier protein] <=> trans-Oct-2-enoyl-[acp]. (3R)-3-Hydroxyoctanoyl-[acyl-carrier protein] <=> trans-Oct-2-enoyl-[acp] + H2O (R04537, EC 4.2.1.59). Catalysed by 3-hydroxyacyl-[acyl-carrier protein] dehydratase / trans-2-decenoyl-[acyl-carrier protein] isomerase: ACEE_08500; 3-hydroxyacyl-[acyl-carrier-protein] dehydratase: ACEE_02395.
12) trans-Oct-2-enoyl-[acp] <=> Octanoyl-[acp]. Octanoyl-[acp] + NAD+ <=> trans-Oct-2-enoyl-[acp] + NADH + H+ (R04958, EC 1.3.1.9). Catalysed by enoyl-[acyl-carrier protein] reductase I: ACEE_03270. Alternatively: Octanoyl-[acp] + NADP+ <=> trans-Oct-2-enoyl-[acp] + NADPH + H+ (R04959, EC 1.3.1.10). Catalysed by enoyl-[acyl-carrier protein] reductase I: ACEE_03270.
13) Octanoyl-[acp] + Malonyl-[acyl-carrier protein] <=> 3-Oxodecanoyl-[acp]. Octanoyl-[acp] + Malonyl-[acyl-carrier protein] <=> 3-Oxodecanoyl-[acp] + CO2 + Acyl-carrier protein (R04960, EC 2.3.1.41). Catalysed by 3-oxoacyl-[acyl-carrier-protein] synthase I: ACEE_00910.
14) 3-Oxodecanoyl-[acp] <=> (3R)-3-Hydroxydecanoyl-[acyl-carrier protein]. (3R)-3-Hydroxydecanoyl-[acyl-carrier protein] + NADP+ <=> 3-Oxodecanoyl-[acp] + NADPH (R04534, EC 1.1.1.100). Catalysed by 3-oxoacyl-[acyl-carrier protein] reductase: fabG.
15) (3R)-3-Hydroxydecanoyl-[acyl-carrier protein] <=> trans-Dec-2-enoyl-[acp]. (3R)-3-Hydroxydecanoyl-[acyl-carrier protein] <=> trans-Dec-2-enoyl-[acp] + H2O (R04535, EC 4.2.1.59). Catalysed by 3-hydroxyacyl-[acyl-carrier protein] dehydratase / trans-2-decenoyl-[acyl-carrier protein] isomerase: ACEE_08500; 3-hydroxyacyl-[acyl-carrier-protein] dehydratase: ACEE_02395.
16) trans-Dec-2-enoyl-[acp] <=> Decanoyl-[acp]. Decanoyl-[acp] + NAD+ <=> trans-Dec-2-enoyl-[acp] + NADH + H+ (R04961, EC 1.3.1.9). Catalysed by enoyl-[acyl-carrier protein] reductase I: ACEE_03270. Alternatively: Decanoyl-[acp] + NADP+ <=> trans-Dec-2-enoyl-[acp] + NADPH + H+ (R04962, EC 1.3.1.10). Catalysed by enoyl-[acyl-carrier protein] reductase I: ACEE_03270.
17) Decanoyl-[acp] + Malonyl-[acyl-carrier protein] <=> 3-Oxododecanoyl-[acp]. Decanoyl-[acp] + Malonyl-[acyl-carrier protein] <=> 3-Oxododecanoyl-[acp] + CO2 + Acyl-carrier protein (R04963, EC 2.3.1.41). Catalysed by 3-oxoacyl-[acyl-carrier-protein] synthase I: ACEE_00910.
18) 3-Oxododecanoyl-[acp] <=> (3R)-3-Hydroxydodecanoyl-[acyl-carrier protein]. (3R)-3-Hydroxydodecanoyl-[acyl-carrier protein] + NADP+ <=> 3-Oxododecanoyl-[acp] + NADPH + H+ (R04964, EC 1.1.1.100). Catalysed by 3-oxoacyl-[acyl-carrier protein] reductase: fabG.
19) (3R)-3-Hydroxydodecanoyl-[acyl-carrier protein] <=> trans-Dodec-2-enoyl-[acp]. (3R)-3-Hydroxydodecanoyl-[acyl-carrier protein] <=> trans-Dodec-2-enoyl-[acp] + H2O (R04965, EC 4.2.1.59). Catalysed by 3-hydroxyacyl-[acyl-carrier protein] dehydratase / trans-2-decenoyl-[acyl-carrier protein] isomerase: ACEE_08500; 3-hydroxyacyl-[acyl-carrier-protein] dehydratase: ACEE_02395.
20) trans-Dodec-2-enoyl-[acp] <=> Dodecanoyl-[acyl-carrier protein]. Dodecanoyl-[acyl-carrier protein] + NAD+ <=> trans-Dodec-2-enoyl-[acp] + NADH + H+ (R04724, EC 1.3.1.9). Catalysed by enoyl-[acyl-carrier protein] reductase I: ACEE_03270. Alternatively: Dodecanoyl-[acyl-carrier protein] + NADP+ <=> trans-Dodec-2-enoyl-[acp] + NADPH + H+ (R04725, EC 1.3.1.10). Catalysed by enoyl-[acyl-carrier protein] reductase I: ACEE_03270.
21) Dodecanoyl-[acyl-carrier protein] + Malonyl-[acyl-carrier protein] <=> 3-Oxotetradecanoyl-[acp]. Dodecanoyl-[acyl-carrier protein] + Malonyl-[acyl-carrier protein] <=> 3-Oxotetradecanoyl-[acp] + CO2 + Acyl-carrier protein (R04726, EC 2.3.1.41). Catalysed by 3-oxoacyl-[acyl-carrier-protein] synthase I: ACEE_00910.
22) 3-Oxotetradecanoyl-[acp] <=> (3R)-3-Hydroxytetradecanoyl-[acyl-carrier protein]. (3R)-3-Hydroxytetradecanoyl-[acyl-carrier protein] + NADP+ <=> 3-Oxotetradecanoyl-[acp] + NADPH + H+ (R04566, EC 1.1.1.100). Catalysed by 3-oxoacyl-[acyl-carrier protein] reductase: fabG.
23) (3R)-3-Hydroxytetradecanoyl-[acyl-carrier protein] <=> trans-Tetradec-2-enoyl-[acp]. (3R)-3-Hydroxytetradecanoyl-[acyl-carrier protein] <=> trans-Tetradec-2-enoyl-[acp] + H2O (R04568, EC 4.2.1.59). Catalysed by 3-hydroxyacyl-[acyl-carrier protein] dehydratase / trans-2-decenoyl-[acyl-carrier protein] isomerase: ACEE_08500; 3-hydroxyacyl-[acyl-carrier-protein] dehydratase: ACEE_02395.
24) trans-Tetradec-2-enoyl-[acp] <=> Tetradecanoyl-[acp]. Tetradecanoyl-[acp] + NAD+ <=> trans-Tetradec-2-enoyl-[acp] + NADH + H+ (R04966, EC 1.3.1.9). Catalysed by enoyl-[acyl-carrier protein] reductase I: ACEE_03270. Alternatively: Tetradecanoyl-[acp] + NADP+ <=> trans-Tetradec-2-enoyl-[acp] + NADPH + H+ (R04967, EC 1.3.1.10). Catalysed by enoyl-[acyl-carrier protein] reductase I: ACEE_03270.
25) Tetradecanoyl-[acp] + Malonyl-[acyl-carrier protein] <=> 3-Oxohexadecanoyl-[acp]. Tetradecanoyl-[acp] + Malonyl-[acyl-carrier protein] <=> 3-Oxohexadecanoyl-[acp] + CO2 + Acyl-carrier protein (R04968, EC 2.3.1.41). Catalysed by 3-oxoacyl-[acyl-carrier-protein] synthase I: ACEE_00910.
26) 3-Oxohexadecanoyl-[acp] <=> (3R)-3-Hydroxypalmitoyl-[acyl-carrier protein]. (3R)-3-Hydroxypalmitoyl-[acyl-carrier protein] + NADP+ <=> 3-Oxohexadecanoyl-[acp] + NADPH + H+ (R04543, EC 1.1.1.100). Catalysed by 3-oxoacyl-[acyl-carrier protein] reductase: fabG.
27) (3R)-3-Hydroxypalmitoyl-[acyl-carrier protein] <=> trans-Hexadec-2-enoyl-[acp]. (3R)-3-Hydroxypalmitoyl-[acyl-carrier protein] <=> trans-Hexadec-2-enoyl-[acp] + H2O (R04544, EC 4.2.1.59). Catalysed by 3-hydroxyacyl-[acyl-carrier protein] dehydratase / trans-2-decenoyl-[acyl-carrier protein] isomerase: ACEE_08500; 3-hydroxyacyl-[acyl-carrier-protein] dehydratase: ACEE_02395.
28) trans-Hexadec-2-enoyl-[acp] <=> Hexadecanoyl-[acp]. Hexadecanoyl-[acp] + NAD+ <=> trans-Hexadec-2-enoyl-[acp] + NADH + H+ (R04969, EC 1.3.1.9). Catalysed by enoyl-[acyl-carrier protein] reductase I: ACEE_03270. Alternatively: Hexadecanoyl-[acp] + NADP+ <=> trans-Hexadec-2-enoyl-[acp] + NADPH + H+ (R04970, EC 1.3.1.10). Catalysed by enoyl-[acyl-carrier protein] reductase I: ACEE_03270.

Reaction sequence 2 (genes listed for only part of it):
1) GTP <=> Formamidopyrimidine nucleoside triphosphate. GTP + H2O <=> Formamidopyrimidine nucleoside triphosphate (R00428, EC 3.5.4.16). Catalysed by GTP cyclohydrolase IA: folE (ACEE_02150).
2) Formamidopyrimidine nucleoside triphosphate <=> 2,5-Diaminopyrimidine nucleoside triphosphate. Formamidopyrimidine nucleoside triphosphate + H2O <=> 2,5-Diaminopyrimidine nucleoside triphosphate + Formate (R05046, EC 3.5.4.16). Catalysed by GTP cyclohydrolase IA: folE.
3) 2,5-Diaminopyrimidine nucleoside triphosphate <=> 2,5-Diamino-6-(5'-triphosphoryl-3',4'-trihydroxy-2'-oxopentyl)-amino-4-oxopyrimidine (R05048, EC 3.5.4.16). Catalysed by GTP cyclohydrolase IA: folE.
4) 2,5-Diamino-6-(5'-triphosphoryl-3',4'-trihydroxy-2'-oxopentyl)-amino-4-oxopyrimidine <=> 7,8-Dihydroneopterin 3'-triphosphate. 7,8-Dihydroneopterin 3'-triphosphate + H2O <=> 2,5-Diamino-6-(5'-triphosphoryl-3',4'-trihydroxy-2'-oxopentyl)-amino-4-oxopyrimidine (R04639, EC 3.5.4.16). Catalysed by GTP cyclohydrolase IA: folE.
5) 7,8-Dihydroneopterin 3'-triphosphate <=> Dihydroneopterin phosphate. 7,8-Dihydroneopterin 3'-triphosphate + H2O <=> Dihydroneopterin phosphate + Diphosphate (R04638, EC 3.6.1.67). Catalysed by dihydroneopterin triphosphate diphosphatase: ACEE_00825.
6) Dihydroneopterin phosphate <=> 7,8-Dihydroneopterin. Reaction R04621. No gene is listed for this step.
* Alternative to steps 5-6: 7,8-Dihydroneopterin 3'-triphosphate <=> 7,8-Dihydroneopterin. 7,8-Dihydroneopterin 3'-triphosphate + 3 H2O <=> 7,8-Dihydroneopterin + 3 Orthophosphate (R04620, EC 3.1.3.1). Catalysed by alkaline phosphatase: ACEE_03315.
7) 7,8-Dihydroneopterin <=> 6-(Hydroxymethyl)-7,8-dihydropterin. 7,8-Dihydroneopterin <=> Glycolaldehyde + 6-(Hydroxymethyl)-7,8-dihydropterin (R03504, EC 4.1.2.25). Catalysed by 7,8-dihydroneopterin aldolase/epimerase/oxygenase: ACEE_07580.
8) 6-(Hydroxymethyl)-7,8-dihydropterin <=> 6-Hydroxymethyl-7,8-dihydropterin diphosphate. ATP + 6-(Hydroxymethyl)-7,8-dihydropterin <=> AMP + 6-Hydroxymethyl-7,8-dihydropterin diphosphate (R03503, EC 2.7.6.3). Catalysed by 2-amino-4-hydroxy-6-hydroxymethyldihydropteridine diphosphokinase: ACEE_00865.
9) From the product of step 7: 6-(Hydroxymethyl)-7,8-dihydropterin <=> Dihydropteroate. 6-(Hydroxymethyl)-7,8-dihydropterin + 4-Aminobenzoate <=> Dihydropteroate + H2O (R03066, EC 2.5.1.15). Catalysed by dihydropteroate synthase: folP (ACEE_08385).
10) From the product of step 8: 6-Hydroxymethyl-7,8-dihydropterin diphosphate <=> Dihydropteroate. 6-Hydroxymethyl-7,8-dihydropterin diphosphate + 4-Aminobenzoate <=> Diphosphate + Dihydropteroate (R03067, EC 2.5.1.15). Catalysed by dihydropteroate synthase: folP.
11) Dihydropteroate <=> Dihydrofolate. ATP + Dihydropteroate + L-Glutamate <=> ADP + Orthophosphate + Dihydrofolate (R02237, EC 6.3.2.12, 6.3.2.17). Catalysed by dihydrofolate synthase / folylpolyglutamate synthase: ACEE_03975.
12) Dihydrofolate <=> Tetrahydrofolate. Tetrahydrofolate + NAD+ <=> Dihydrofolate + NADH + H+ (R00936, EC 1.5.1.3). Catalysed by dihydrofolate reductase: ACEE_05530. Alternatively: Tetrahydrofolate + NADP+ <=> Dihydrofolate + NADPH + H+ (R00939, EC 1.5.1.3). Catalysed by dihydrofolate reductase: ACEE_05530.

Reaction sequence 3:
1) beta-D-Glucose 6-phosphate <=> D-Glucono-1,5-lactone 6-phosphate. beta-D-Glucose 6-phosphate + NADP+ <=> D-Glucono-1,5-lactone 6-phosphate + NADPH + H+ (R02736, EC 1.1.1.363, 1.1.1.49). Catalysed by glucose-6-phosphate 1-dehydrogenase: ACEE_00070. Alternatively: beta-D-Glucose 6-phosphate + NAD+ <=> D-Glucono-1,5-lactone 6-phosphate + NADH + H+ (R10907, EC 1.1.1.363). Catalysed by glucose-6-phosphate 1-dehydrogenase: ACEE_00070.
2) D-Glucono-1,5-lactone 6-phosphate <=> 6-Phospho-D-gluconate. D-Glucono-1,5-lactone 6-phosphate + H2O <=> 6-Phospho-D-gluconate (R02035, EC 3.1.1.31). Catalysed by 6-phosphogluconolactonase: ACEE_00075.
3) 6-Phospho-D-gluconate <=> D-Ribulose 5-phosphate. 6-Phospho-D-gluconate + NADP+ <=> D-Ribulose 5-phosphate + CO2 + NADPH + H+ (R01528, EC 1.1.1.44). Catalysed by 6-phosphogluconate dehydrogenase: ACEE_00095. Alternatively: 6-Phospho-D-gluconate + NAD+ <=> D-Ribulose 5-phosphate + CO2 + NADH + H+ (R10221, EC 1.1.1.343). Catalysed by 6-phosphogluconate dehydrogenase: ACEE_00095.
4) D-Ribulose 5-phosphate <=> D-Xylulose 5-phosphate (R01529, EC 5.1.3.1). Catalysed by ribulose-phosphate 3-epimerase: ACEE_08740.
5) From the product of step 3: D-Ribulose 5-phosphate <=> D-Ribose 5-phosphate. D-Ribose 5-phosphate <=> D-Ribulose 5-phosphate (R01056, EC 5.3.1.6). Catalysed by ribose 5-phosphate isomerase A: ACEE_10695.
6) D-Ribose 5-phosphate + D-Xylulose 5-phosphate <=> Sedoheptulose 7-phosphate + D-Glyceraldehyde 3-phosphate. Sedoheptulose 7-phosphate + D-Glyceraldehyde 3-phosphate <=> D-Ribose 5-phosphate + D-Xylulose 5-phosphate (R01641, EC 2.2.1.1). Catalysed by transketolase: ACEE_01810.
7) Sedoheptulose 7-phosphate + D-Glyceraldehyde 3-phosphate <=> D-Erythrose 4-phosphate + D-Fructose 6-phosphate (R08575, EC 2.2.1.2). Catalysed by transaldolase: ACEE_07155.
8) D-Erythrose 4-phosphate + D-Xylulose 5-phosphate <=> D-Fructose 6-phosphate + D-Glyceraldehyde 3-phosphate. D-Fructose 6-phosphate + D-Glyceraldehyde 3-phosphate <=> D-Erythrose 4-phosphate + D-Xylulose 5-phosphate (R01067, EC 2.2.1.1). Catalysed by transketolase: ACEE_01810.
9) D-Fructose 6-phosphate <=> alpha-D-Glucose 6-phosphate. alpha-D-Glucose 6-phosphate <=> D-Fructose 6-phosphate (R13199, EC 5.3.1.9). Catalysed by glucose-6-phosphate isomerase: ACEE_06340.
10) alpha-D-Glucose 6-phosphate <=> beta-D-Glucose 6-phosphate (R02739, EC 5.1.3.15, 5.3.1.9). Catalysed by glucose-6-phosphate 1-epimerase: ACEE_07970; glucose-6-phosphate isomerase: ACEE_06340.

Reaction sequence 4:
1) Pyruvate <=> (S)-2-Acetolactate. (S)-2-Acetolactate + CO2 <=> 2 Pyruvate (R00226, EC 2.2.1.6). Catalysed by acetolactate synthase I/II/III large subunit: ACEE_03415, ACEE_06945; acetolactate synthase I/III small subunit: ilvH (ACEE_03410); acetolactate synthase II small subunit: ACEE_06950.
2) (S)-2-Acetolactate <=> 3-Hydroxy-3-methyl-2-oxobutanoic acid (R05071, EC 1.1.1.86). Catalysed by ketol-acid reductoisomerase: ACEE_08045.
3) 3-Hydroxy-3-methyl-2-oxobutanoic acid => (R)-2,3-Dihydroxy-3-methylbutanoate. (R)-2,3-Dihydroxy-3-methylbutanoate + NADP+ <=> 3-Hydroxy-3-methyl-2-oxobutanoic acid + NADPH + H+ (R04440, EC 1.1.1.86). Catalysed by ketol-acid reductoisomerase: ACEE_08045.
* Alternative to steps 2-3: (S)-2-Acetolactate => (R)-2,3-Dihydroxy-3-methylbutanoate. (R)-2,3-Dihydroxy-3-methylbutanoate + NADP+ <=> (S)-2-Acetolactate + NADPH + H+ (R04439, EC 1.1.1.86). Catalysed by ketol-acid reductoisomerase: ACEE_08045.
4) (R)-2,3-Dihydroxy-3-methylbutanoate <=> 3-Methyl-2-oxobutanoic acid. (R)-2,3-Dihydroxy-3-methylbutanoate <=> 3-Methyl-2-oxobutanoic acid + H2O (R04441, EC 4.2.1.9). Catalysed by dihydroxy-acid dehydratase: ACEE_06960.
5) 3-Methyl-2-oxobutanoic acid <=> L-Valine. L-Valine + 2-Oxoglutarate <=> 3-Methyl-2-oxobutanoic acid + L-Glutamate (R01214, EC 2.6.1.42). Catalysed by branched-chain amino acid aminotransferase: ACEE_07090.
6) New starting compound: 2-Oxobutanoate <=> (S)-2-Aceto-2-hydroxybutanoate. Pyruvate + 2-Oxobutanoate <=> (S)-2-Aceto-2-hydroxybutanoate + CO2 (R08648, EC 2.2.1.6). Catalysed by acetolactate synthase I/II/III large subunit: ACEE_03415, ACEE_06945; acetolactate synthase I/III small subunit: ilvH; acetolactate synthase II small subunit: ACEE_06950.
7) (S)-2-Aceto-2-hydroxybutanoate <=> (R)-3-Hydroxy-3-methyl-2-oxopentanoate (R05069, EC 1.1.1.86). Catalysed by ketol-acid reductoisomerase: ACEE_08045.
8) (R)-3-Hydroxy-3-methyl-2-oxopentanoate => (R)-2,3-Dihydroxy-3-methylpentanoate. (R)-2,3-Dihydroxy-3-methylpentanoate + NADP+ <=> (R)-3-Hydroxy-3-methyl-2-oxopentanoate + NADPH + H+ (R05068, EC 1.1.1.86). Catalysed by ketol-acid reductoisomerase: ACEE_08045.
9) (R)-2,3-Dihydroxy-3-methylpentanoate <=> (S)-3-Methyl-2-oxopentanoic acid. (R)-2,3-Dihydroxy-3-methylpentanoate <=> (S)-3-Methyl-2-oxopentanoic acid + H2O (R05070, EC 4.2.1.9). Catalysed by dihydroxy-acid dehydratase: ACEE_06960.
10) (S)-3-Methyl-2-oxopentanoic acid <=> L-Isoleucine. L-Isoleucine + 2-Oxoglutarate <=> (S)-3-Methyl-2-oxopentanoic acid + L-Glutamate (R02199, EC 2.6.1.42). Catalysed by branched-chain amino acid aminotransferase: ACEE_07090.

Reaction sequence 5:
1) 5-Phospho-alpha-D-ribose 1-diphosphate + L-Glutamine <=> 5-Phosphoribosylamine. 5-Phosphoribosylamine + Diphosphate + L-Glutamate <=> L-Glutamine + 5-Phospho-alpha-D-ribose 1-diphosphate + H2O (R01072, EC 2.4.2.14). Catalysed by amidophosphoribosyltransferase: ACEE_02480.
2) 5-Phosphoribosylamine <=> 5'-Phosphoribosylglycinamide. ATP + 5-Phosphoribosylamine + Glycine <=> ADP + Orthophosphate + 5'-Phosphoribosylglycinamide (R04144, EC 6.3.4.13). Catalysed by phosphoribosylamine---glycine ligase: ACEE_00685.
3) 5'-Phosphoribosylglycinamide <=> 5'-Phosphoribosyl-N-formylglycinamide. Formate + ATP + 5'-Phosphoribosylglycinamide <=> ADP + Orthophosphate + 5'-Phosphoribosyl-N-formylglycinamide (R06974, EC 6.3.1.21). Catalysed by phosphoribosylglycinamide formyltransferase 2: purT (ACEE_06065).
4) 5'-Phosphoribosyl-N-formylglycinamide <=> 2-(Formamido)-N1-(5'-phosphoribosyl)acetamidine. ATP + 5'-Phosphoribosyl-N-formylglycinamide + L-Glutamine + H2O <=> ADP + Orthophosphate + 2-(Formamido)-N1-(5'-phosphoribosyl)acetamidine + L-Glutamate (R04463, EC 6.3.5.3). Catalysed by phosphoribosylformylglycinamidine synthase: ACEE_09985.
5) 2-(Formamido)-N1-(5'-phosphoribosyl)acetamidine <=> Aminoimidazole ribotide. ATP + 2-(Formamido)-N1-(5'-phosphoribosyl)acetamidine <=> ADP + Orthophosphate + Aminoimidazole ribotide (R04208, EC 6.3.3.1). Catalysed by phosphoribosylformylglycinamidine cyclo-ligase: ACEE_05995.
6) Aminoimidazole ribotide <=> 5-Carboxyamino-1-(5-phospho-D-ribosyl)imidazole. ATP + Aminoimidazole ribotide + HCO3- <=> ADP + Orthophosphate + 5-Carboxyamino-1-(5-phospho-D-ribosyl)imidazole (R07404, EC 6.3.4.18). Catalysed by 5-(carboxyamino)imidazole ribonucleotide synthase: ACEE_03725.
7) 5-Carboxyamino-1-(5-phospho-D-ribosyl)imidazole <=> 1-(5-Phospho-D-ribosyl)-5-amino-4-imidazolecarboxylate (R07405, EC 5.4.99.18). Catalysed by 5-(carboxyamino)imidazole ribonucleotide mutase: purE (ACEE_03735).
8) 1-(5-Phospho-D-ribosyl)-5-amino-4-imidazolecarboxylate <=> 1-(5'-Phosphoribosyl)-5-amino-4-(N-succinocarboxamide)-imidazole. ATP + 1-(5-Phospho-D-ribosyl)-5-amino-4-imidazolecarboxylate + L-Aspartate <=> ADP + Orthophosphate + 1-(5'-Phosphoribosyl)-5-amino-4-(N-succinocarboxamide)-imidazole (R04591, EC 6.3.2.6). Catalysed by phosphoribosylaminoimidazole-succinocarboxamide synthase: ACEE_11400.
9) 1-(5'-Phosphoribosyl)-5-amino-4-(N-succinocarboxamide)-imidazole <=> 1-(5'-Phosphoribosyl)-5-amino-4-imidazolecarboxamide. 1-(5'-Phosphoribosyl)-5-amino-4-(N-succinocarboxamide)-imidazole <=> Fumarate + 1-(5'-Phosphoribosyl)-5-amino-4-imidazolecarboxamide (R04559, EC 4.3.2.2). Catalysed by adenylosuccinate lyase: ACEE_05090.
10) 1-(5'-Phosphoribosyl)-5-amino-4-imidazolecarboxamide <=> 1-(5'-Phosphoribosyl)-5-formamido-4-imidazolecarboxamide. 10-Formyltetrahydrofolate + 1-(5'-Phosphoribosyl)-5-amino-4-imidazolecarboxamide <=> Tetrahydrofolate + 1-(5'-Phosphoribosyl)-5-formamido-4-imidazolecarboxamide (R04560, EC 2.1.2.3). Catalysed by phosphoribosylaminoimidazolecarboxamide formyltransferase / IMP cyclohydrolase: purH (ACEE_01955).
11) 1-(5'-Phosphoribosyl)-5-formamido-4-imidazolecarboxamide <=> IMP. IMP + H2O <=> 1-(5'-Phosphoribosyl)-5-formamido-4-imidazolecarboxamide (R01127, EC 3.5.4.10). Catalysed by phosphoribosylaminoimidazolecarboxamide formyltransferase / IMP cyclohydrolase: purH.

Reaction sequence 6:
1) 5-Phospho-alpha-D-ribose 1-diphosphate <=> 1-(5-Phospho-D-ribosyl)-ATP. 1-(5-Phospho-D-ribosyl)-ATP + Diphosphate <=> ATP + 5-Phospho-alpha-D-ribose 1-diphosphate (R01071, EC 2.4.2.17). Catalysed by ATP phosphoribosyltransferase: hisG (ACEE_11405).
2) 1-(5-Phospho-D-ribosyl)-ATP <=> Phosphoribosyl-AMP. 1-(5-Phospho-D-ribosyl)-ATP + H2O <=> Phosphoribosyl-AMP + Diphosphate (R04035, EC 3.6.1.31). Catalysed by phosphoribosyl-AMP cyclohydrolase / phosphoribosyl-ATP pyrophosphohydrolase: ACEE_11455.
3) Phosphoribosyl-AMP <=> 5-(5-Phospho-D-ribosylaminoformimino)-1-(5-phosphoribosyl)-imidazole-4-carboxamide. Phosphoribosyl-AMP + H2O <=> 5-(5-Phospho-D-ribosylaminoformimino)-1-(5-phosphoribosyl)-imidazole-4-carboxamide (R04037, EC 3.5.4.19). Catalysed by phosphoribosyl-AMP cyclohydrolase / phosphoribosyl-ATP pyrophosphohydrolase: ACEE_11455.
4) 5-(5-Phospho-D-ribosylaminoformimino)-1-(5-phosphoribosyl)-imidazole-4-carboxamide <=> N-(5'-Phospho-D-1'-ribulosylformimino)-5-amino-1-(5''-phospho-D-ribosyl)-4-imidazolecarboxamide (R04640, EC 5.3.1.16). Catalysed by phosphoribosylformimino-5-aminoimidazole carboxamide ribotide isomerase: ACEE_11440.
5) N-(5'-Phospho-D-1'-ribulosylformimino)-5-amino-1-(5''-phospho-D-ribosyl)-4-imidazolecarboxamide <=> D-erythro-1-(Imidazol-4-yl)glycerol 3-phosphate. N-(5'-Phospho-D-1'-ribulosylformimino)-5-amino-1-(5''-phospho-D-ribosyl)-4-imidazolecarboxamide + L-Glutamine <=> D-erythro-1-(Imidazol-4-yl)glycerol 3-phosphate + 1-(5'-Phosphoribosyl)-5-amino-4-imidazolecarboxamide + L-Glutamate (R04558, EC 4.3.2.10). Catalysed by imidazole glycerol-phosphate synthase subunit HisF: ACEE_11445; imidazole glycerol-phosphate synthase subunit HisH: ACEE_11435.
6) D-erythro-1-(Imidazol-4-yl)glycerol 3-phosphate <=> 3-(Imidazol-4-yl)-2-oxopropyl phosphate. D-erythro-1-(Imidazol-4-yl)glycerol 3-phosphate <=> 3-(Imidazol-4-yl)-2-oxopropyl phosphate + H2O (R03457, EC 4.2.1.19). Catalysed by imidazoleglycerol-phosphate dehydratase / histidinol-phosphatase: ACEE_11425.
7) 3-(Imidazol-4-yl)-2-oxopropyl phosphate <=> L-Histidinol phosphate. L-Histidinol phosphate + 2-Oxoglutarate <=> 3-(Imidazol-4-yl)-2-oxopropyl phosphate + L-Glutamate (R03243, EC 2.6.1.9). Catalysed by histidinol-phosphate aminotransferase: ACEE_03530, ACEE_11415.
8) L-Histidinol phosphate <=> L-Histidinol. L-Histidinol phosphate + H2O <=> L-Histidinol + Orthophosphate (R03013, EC 3.1.3.15). Catalysed by imidazoleglycerol-phosphate dehydratase / histidinol-phosphatase: ACEE_11425.
9) L-Histidinol <=> L-Histidinal. L-Histidinol + NAD+ <=> L-Histidinal + NADH + H+ (R03012, EC 1.1.1.23). Catalysed by histidinol dehydrogenase: hisD (ACEE_11410).
10) L-Histidinal <=> L-Histidine. L-Histidinal + H2O + NAD+ <=> L-Histidine + NADH + H+ (R01163, EC 1.1.1.23). Catalysed by histidinol dehydrogenase: hisD.

Reaction sequence 7:
1) UDP-N-acetyl-alpha-D-glucosamine <=> UDP-3-O-(3-hydroxytetradecanoyl)-N-acetylglucosamine. (3R)-3-Hydroxytetradecanoyl-[acyl-carrier protein] + UDP-N-acetyl-alpha-D-glucosamine <=> Acyl-carrier protein + UDP-3-O-(3-hydroxytetradecanoyl)-N-acetylglucosamine (R04567, EC 2.3.1.129). Catalysed by UDP-N-acetylglucosamine acyltransferase: ACEE_02390.
2) UDP-3-O-(3-hydroxytetradecanoyl)-N-acetylglucosamine <=> UDP-3-O-(3-hydroxytetradecanoyl)-D-glucosamine. UDP-3-O-(3-hydroxytetradecanoyl)-N-acetylglucosamine + H2O <=> UDP-3-O-(3-hydroxytetradecanoyl)-D-glucosamine + Acetate (R04587, EC 3.5.1.108). Catalysed by UDP-3-O-[3-hydroxymyristoyl] N-acetylglucosamine deacetylase: lpxC (ACEE_07360).
3) UDP-3-O-(3-hydroxytetradecanoyl)-D-glucosamine <=> UDP-2,3-bis(3-hydroxytetradecanoyl)glucosamine. UDP-3-O-(3-hydroxytetradecanoyl)-D-glucosamine + (3R)-3-Hydroxytetradecanoyl-[acyl-carrier protein] <=> UDP-2,3-bis(3-hydroxytetradecanoyl)glucosamine + Acyl-carrier protein (R04550, EC 2.3.1.191). Catalysed by UDP-3-O-[3-hydroxymyristoyl] glucosamine N-acyltransferase: lpxD (ACEE_02400).
4) UDP-2,3-bis(3-hydroxytetradecanoyl)glucosamine <=> Lipid X. UDP-2,3-bis(3-hydroxytetradecanoyl)glucosamine + H2O <=> UMP + Lipid X (R04549, EC 3.6.1.54). Catalysed by UDP-2,3-diacylglucosamine hydrolase: ACEE_08790.
5) UDP-2,3-bis(3-hydroxytetradecanoyl)glucosamine + Lipid X <=> Lipid A disaccharide. UDP-2,3-bis(3-hydroxytetradecanoyl)glucosamine + Lipid X <=> UDP + Lipid A disaccharide (R04606, EC 2.4.1.182). Catalysed by lipid-A-disaccharide synthase: lpxB (ACEE_00035).
6) Lipid A disaccharide <=> 2,3,2'3'-Tetrakis(3-hydroxytetradecanoyl)-D-glucosaminyl-1,6-beta-D-glucosamine 1,4'-bisphosphate. ATP + Lipid A disaccharide <=> ADP + 2,3,2'3'-Tetrakis(3-hydroxytetradecanoyl)-D-glucosaminyl-1,6-beta-D-glucosamine 1,4'-bisphosphate (R04657, EC 2.7.1.130). Catalysed by tetraacyldisaccharide 4'-kinase: lpxK (ACEE_00290).
7) 2,3,2'3'-Tetrakis(3-hydroxytetradecanoyl)-D-glucosaminyl-1,6-beta-D-glucosamine 1,4'-bisphosphate <=> 3-Deoxy-D-manno-octulosonyl-lipid IV(A). 2,3,2'3'-Tetrakis(3-hydroxytetradecanoyl)-D-glucosaminyl-1,6-beta-D-glucosamine 1,4'-bisphosphate + CMP-3-deoxy-D-manno-octulosonate <=> 3-Deoxy-D-manno-octulosonyl-lipid IV(A) + CMP (R04658, EC 2.4.99.12). Catalysed by 3-deoxy-D-manno-octulosonic-acid transferase: ACEE_06190.
8) 3-Deoxy-D-manno-octulosonyl-lipid IV(A) <=> KDO2-lipid IVA. 3-Deoxy-D-manno-octulosonyl-lipid IV(A) + CMP-3-deoxy-D-manno-octulosonate <=> KDO2-lipid IVA + CMP (R05074, EC 2.4.99.13). Catalysed by 3-deoxy-D-manno-octulosonic-acid transferase: ACEE_06190.
9) KDO2-lipid IVA <=> Lauroyl-KDO2-lipid IV(A). Dodecanoyl-[acyl-carrier protein] + KDO2-lipid IVA <=> Lauroyl-KDO2-lipid IV(A) + Acyl-carrier protein (R05146, EC 2.3.1.241). Catalysed by Kdo2-lipid IVA lauroyltransferase/acyltransferase: ACEE_02165.
10) Lauroyl-KDO2-lipid IV(A) <=> KDO2-lipid A. Tetradecanoyl-[acp] + Lauroyl-KDO2-lipid IV(A) <=> KDO2-lipid A + Acyl-carrier protein (R05075, EC 2.3.1.243). Catalysed by lauroyl-Kdo2-lipid IVA myristoyltransferase: ACEE_06425.

Reaction sequence 8:
1) L-Aspartate <=> 4-Phospho-L-aspartate. ATP + L-Aspartate <=> ADP + 4-Phospho-L-aspartate (R00480, EC 2.7.2.4). Catalysed by aspartate kinase: ACEE_03500; bifunctional aspartokinase / homoserine dehydrogenase 1: thrA (ACEE_01155).
2) 4-Phospho-L-aspartate <=> L-Aspartate 4-semialdehyde. L-Aspartate 4-semialdehyde + Orthophosphate + NADP+ <=> 4-Phospho-L-aspartate + NADPH + H+ (R02291, EC 1.2.1.11). Catalysed by aspartate-semialdehyde dehydrogenase: ACEE_00025.
3) L-Aspartate 4-semialdehyde <=> (2S,4S)-4-Hydroxy-2,3,4,5-tetrahydrodipicolinate. L-Aspartate 4-semialdehyde + Pyruvate <=> (2S,4S)-4-Hydroxy-2,3,4,5-tetrahydrodipicolinate + H2O (R10147, EC 4.3.3.7). Catalysed by 4-hydroxy-tetrahydrodipicolinate synthase: ACEE_02170.

This pathway is Metabolic pathways - Actinobacillus equuli subsp. equuli.
KEGG pathway aeu01100
Class: Pathway map
